A KEGG organism pathway
Organism: Novosphingobium sp. P6W (Prokaryotes > Bacteria > Alphaproteobacteria > Novosphingobium)
Genes are placed on KEGG's reference pathway by orthology. The organism may not use every step.
Only part of this genome's gene assignments is listed here.

Reactions
- Palmitoyl-CoA => 3-Dehydrosphinganine. Palmitoyl-CoA + L-Serine <=> 3-Dehydrosphinganine + CoA + CO2 (R01281, EC 2.3.1.50). Catalysed by serine palmitoyltransferase: TQ38_015945.
- Digalactosylceramide => Galactosylceramide. Digalactosylceramide + H2O <=> Galactosylceramide + D-Galactose (R04019, EC 3.2.1.22). Catalysed by alpha-galactosidase: TQ38_024030, TQ38_026465.
- Sulfatide => Galactosylceramide. Sulfatide + H2O <=> Galactosylceramide + Sulfate (R04856, EC 3.1.6.1). Catalysed by arylsulfatase: TQ38_017095.
- Glucosylceramide => N-Acylsphingosine. Glucosylceramide + H2O <=> D-Glucose + N-Acylsphingosine (R01498, EC 3.2.1.45). Catalysed by glucosylceramidase: TQ38_021890.
- Lactosylceramide => Glucosylceramide. Lactosylceramide + H2O <=> Glucosylceramide + D-Galactose (R03355, EC 3.2.1.23). Catalysed by beta-galactosidase: TQ38_005070, TQ38_005075, TQ38_017845, TQ38_019170, TQ38_021145, TQ38_022850.
- alpha-D-Galactosyl-(1->4)-beta-D-galactosyl-(1->4)-beta-D-glucosyl-(1<->1)-ceramide => Lactosylceramide. alpha-D-Galactosyl-(1->4)-beta-D-galactosyl-(1->4)-beta-D-glucosyl-(1<->1)-ceramide + H2O <=> D-Galactose + Lactosylceramide (R03618, EC 3.2.1.22). Catalysed by alpha-galactosidase: TQ38_024030, TQ38_026465.
- D-Glucosylsphingosine => Sphingosine. D-Glucosylsphingosine + H2O <=> D-Glucose + Sphingosine (R13178, EC 3.2.1.45). Catalysed by glucosylceramidase: TQ38_021890.

Name of this pathway: Sphingolipid metabolism - Novosphingobium sp. P6W
KEGG pathway nov00600
Class: Metabolism > Lipid metabolism
